One subsystem of YL44 (AGStecher/OMM12-Resource), a genome-scale metabolic model of Akkermansia muciniphila: 10 reactions and 5 genes.

reaction | equation | compartment | EC | gene rule | PMID
Pyridoxamine-5'-phosphate:oxygen oxidoreductase (deaminating) | H2O + O2 + Pyridoxamine phosphate -> H2O2 + NH3 + Pyridoxal phosphate | cytosol | 1.4.3.5 | QQR33408_1 | -
pyridoxine 5'-phosphate oxidase (anaerboic | NAD + Pyridoxine phosphate <-> H+ + NADH + Pyridoxal phosphate | cytosol | 1.4.3.5 | QQR33408_1 | -
Pyridoxamine:oxygen oxidoreductase (deaminating) | H2O + O2 + PM -> H2O2 + NH3 + Pyridoxal | cytosol | 1.4.3.5 | QQR33408_1 | -
Pyridoxine:oxygen oxidoreductase (deaminating) | O2 + Pyridoxol -> H2O2 + Pyridoxal | cytosol | 1.4.3.5 | QQR33408_1 | -
D-erythrose 4-phosphate:NAD+ oxidoreductase | H2O + NAD + D-Erythrose4-phosphate <-> 2 H+ + NADH + 4-Phosphoerythronate | cytosol | 1.2.1.72 | QQR33507_1 | -
1-Deoxy-D-xylulose-5-phosphate pyruvate-lyase (carboxylating) | H+ + Pyruvate + Glyceraldehyde3-phosphate -> CO2 + 1-deoxy-D-xylulose5-phosphate | cytosol | 2.2.1.7, 4.1.3.37 | QQR32469_1 | -
pyridoxine 5'-phosphate synthase | 1-deoxy-D-xylulose5-phosphate + 3-Amino-2-oxopropyl phosphate -> 2 H2O + Phosphate + H+ + Pyridoxine phosphate | cytosol | 2.6.99.2 | QQR33357_1 | -
Pyridoxine 5-phosphate:oxygen oxidoreductase (deaminating) | O2 + Pyridoxine phosphate -> H2O2 + Pyridoxal phosphate | cytosol | 1.4.3.5 | QQR33408_1 | -
NAD-dependent threonine 4-phosphate dehydrogenase | NAD + 4-(Phosphonooxy)-threonine <-> H+ + NADH + 2-Amino-3-oxo-4-phosphonooxybutyrate | cytosol | 1.1.1.262 | QQR33564_1 | -
4-(phosphonooxy)threonine:NAD oxidoreductase | NAD + 4-(Phosphonooxy)-threonine -> CO2 + NADH + 3-Amino-2-oxopropyl phosphate | cytosol | 1.1.1.262 | QQR33564_1 | -

Genes: QQR33408_1, QQR33507_1, QQR32469_1, QQR33564_1, QQR33357_1

Subsystem: pyridoxal 5'-phosphate biosynthesis I